Cardiolipin Biosynthesis CL(i-13:0/i-14:0/a-15:0/i-17:0) (SMP0057576, PW058497)

Organism: Homo sapiens
Category: Disease

Summary
Cardiolipin (CL) is an important component of the inner mitochondrial membrane where it constitutes about 20% of the total lipid composition. It is essential for the optimal function of numerous enzymes that are involved in mitochondrial energy metabolism. (Wikipedia) Cardiolipin biosynthesis occurs mainly in the mitochondria, but there also exists an alternative synthesis route for CDP-diacylglycerol that takes place in the endoplasmic reticulum. This second route may supplement this pathway. All membrane-localized enzymes are coloured dark green in the image. First, dihydroxyacetone phosphate (or glycerone phosphate) from glycolysis is used by the cytosolic enzyme glycerol-3-phosphate dehydrogenase [NAD(+)] to synthesize sn-glycerol 3-phosphate. Second, the mitochondrial outer membrane enzyme glycerol-3-phosphate acyltransferase esterifies an acyl-group to the sn-1 position of sn-glycerol 3-phosphate to form 1-acyl-sn-glycerol 3-phosphate (lysophosphatidic acid or LPA). Third, the enzyme 1-acyl-sn-glycerol-3-phosphate acyltransferase converts LPA into phosphatidic acid (PA or 1,2-diacyl-sn-glycerol 3-phosphate) by esterifying an acyl-group to the sn-2 position of the glycerol backbone. PA is then transferred to the inner mitochondrial membrane to continue cardiolipin synthesis. Fourth, magnesium-dependent phosphatidate cytidylyltransferase catalyzes the conversion of PA into CDP-diacylglycerol. Fifth, CDP-diacylglycerol--glycerol-3-phosphate 3-phosphatidyltransferase synthesizes phosphatidylglycerophosphate (PGP). Sixth, phosphatidylglycerophosphatase and protein-tyrosine phosphatase dephosphorylates PGP to form phosphatidylglycerol (PG). Last, cardiolipin synthase catalyzes the synthesis of cardiolipin by transferring a phosphatidyl group from a second CDP-diacylglycerol to PG. It requires a divalent metal cation cofactor. Newly synthesized cardiolipins undergo remodeling, a process carried out by the enzyme tafazzin. A mutated tafazzin gene disrupts this post-synthetic remodeling and causes Barth syndrome (BTHS), an X-linked human disease (PMID: 16973164). BTHS patients seem to lack acyl specificity and consequently, many potential cardiolipin species can exist (PMID: 16226238).

Steps
1. NADH + Dihydroxyacetone phosphate + Hydrogen Ion => NAD + Glycerol 3-phosphate; enzyme: Glycerol-3-phosphate dehydrogenase [NAD(+)], cytoplasmic (GPD1)
2. Isotridecanoyl-CoA + Glycerol 3-phosphate => Coenzyme A + LPA(i-13:0/0:0); enzyme: Glycerol-3-phosphate acyltransferase 1, mitochondrial (GPAM)
3. LPA(i-13:0/0:0) + Isotetradecanoyl-CoA => Coenzyme A + PA(i-13:0/i-14:0); enzyme: 1-acyl-sn-glycerol-3-phosphate acyltransferase epsilon (AGPAT5)
4. Cytidine triphosphate + PA(i-13:0/i-14:0) => CDP-DG(i-13:0/i-14:0) + Pyrophosphate; enzyme: Phosphatidate cytidylyltransferase 2 (CDS2); EC 2.7.7.41
5. CDP-DG(i-13:0/i-14:0) + Glycerol 3-phosphate => Cytidine monophosphate + PGP(i-13:0/i-14:0); enzyme: CDP-diacylglycerol--glycerol-3-phosphate 3-phosphatidyltransferase, mitochondrial (PGS1); EC 2.7.8.5
6. Water + PGP(i-13:0/i-14:0) => Phosphate + PG(i-13:0/i-14:0); enzyme: Phosphatidylglycerophosphatase and protein-tyrosine phosphatase 1 (PTPMT1)
7. CDP-DG(a-15:0/i-17:0) + PG(i-13:0/i-14:0) => Cytidine monophosphate + CL(i-13:0/i-14:0/a-15:0/i-17:0); enzyme: Cardiolipin synthase (CRLS1)

Linked pathways
Glycolysis via Dihydroxyacetone phosphate

Proteins
Phosphatidate cytidylyltransferase 2 (CDS2, O95674); Cardiolipin synthase (CRLS1, Q9UJA2); CDP-diacylglycerol--glycerol-3-phosphate 3-phosphatidyltransferase, mitochondrial (PGS1, Q32NB8); Glycerol-3-phosphate acyltransferase 1, mitochondrial (GPAM, Q9HCL2); Glycerol-3-phosphate dehydrogenase [NAD(+)], cytoplasmic (GPD1, P21695); Phosphatidylglycerophosphatase and protein-tyrosine phosphatase 1 (PTPMT1, Q8WUK0); 1-acyl-sn-glycerol-3-phosphate acyltransferase epsilon (AGPAT5, Q9NUQ2)

Metabolites
CDP-DG(a-15:0/i-17:0); CDP-DG(i-13:0/i-14:0); CL(i-13:0/i-14:0/a-15:0/i-17:0); Coenzyme A; Cytidine monophosphate; Cytidine triphosphate; Dihydroxyacetone phosphate; Glycerol 3-phosphate; Hydrogen Ion; Isotetradecanoyl-CoA; Isotridecanoyl-CoA; LPA(i-13:0/0:0); NAD; NADH; PA(i-13:0/i-14:0); PG(i-13:0/i-14:0); PGP(i-13:0/i-14:0); Phosphate; Pyrophosphate; Water

References
PMID 16678169, PMID 21173190, PMID 22409430, PMID 18238778, PMID 16460752, PMID 24549054, PMID 7772607, PMID 14702039, PMID 17974005